AGORA2 Treponema denticola ATCC 35404: Purine catabolism
Organism: Treponema denticola ATCC 35404
11 reactions and 6 genes.

- 5-amino-1-(5-phospho-D-ribosyl)imidazole-4-carboxylate + proton => 5-amino-1-(5-phospho-D-ribosyl)imidazole + Carbon dioxide in the cytosol. 5aizc decarboxylase (EC 4.1.1.21), encoded by (unknown gene and HMPREF9721_RS10530) or HMPREF9721_RS10530.
- Adenosine + Water + proton => Inosine + Ammonium in the cytosol. Adenosine Deaminase (EC 3.5.4.4), encoded by HMPREF9721_RS08105.
- Inosine + hydrogenphosphate <=> Hypoxanthine + alpha-D-Ribose 1-phosphate in the cytosol. Purine-Nucleoside Phosphorylase (Inosine) (EC 2.4.2.1, 2.4.2.15), encoded by HMPREF9721_RS09450.
- Deoxyinosine + hydrogenphosphate <=> 2-Deoxy-D-ribose 1-phosphate + Hypoxanthine in the cytosol. Purine-Nucleoside Phosphorylase (Deoxyinosine) (EC 2.4.2.1, 2.4.2.4), encoded by HMPREF9721_RS09450.
- 2-deoxyadenosine + hydrogenphosphate <=> 2-Deoxy-D-ribose 1-phosphate + Adenine in the cytosol. Purine-Nucleoside Phosphorylase (Deoxyadenosine) (EC 2.4.2.1), encoded by HMPREF9721_RS09450.
- Deoxyguanosine + hydrogenphosphate <=> 2-Deoxy-D-ribose 1-phosphate + Guanine in the cytosol. Purine-Nucleoside Phosphorylase (Deoxyguanosine) (EC 2.4.2.1, 2.4.2.4), encoded by HMPREF9721_RS09450.
- Guanosine + hydrogenphosphate <=> Guanine + alpha-D-Ribose 1-phosphate in the cytosol. Purine-Nucleoside Phosphorylase (Guanosine) (EC 2.4.2.1, 2.4.2.15), encoded by HMPREF9721_RS09450.
- Water + IMP => Inosine + hydrogenphosphate in the cytosol. 5-Nucleotidase (IMP) (EC 3.1.3.5, 3.1.3.99), encoded by HMPREF9721_RS04715.
- Diphosphate + Xanthosine 5-phosphate <=> 5-Phospho-alpha-D-ribose 1-diphosphate + Xanthine in the cytosol. Xanthine phosphoribosyltransferase, reversible (EC 2.4.2.22, 2.4.2.8), encoded by HMPREF9721_RS01675.
- Water + Nicotinamide adenine dinucleotide + Xanthine => proton + Nicotinamide adenine dinucleotide - reduced + Urate in the cytosol. Xanthine:NAD+ Oxidoreductase (EC 1.17.1.4), encoded by unknown gene and HMPREF9721_RS10740 and unknown gene.
- IMP + Nicotinamide adenine dinucleotide phosphate + Ammonium <=> GMP + 2 proton + Nicotinamide adenine dinucleotide phosphate - reduced in the cytosol. NADH:Guanosine-5-Phosphate Oxidoreductase (Deaminating) (EC 1.7.1.7), no gene assigned.